One subsystem of iBsu1103 (SophiaSantos/DesignOptimizationMicrobialCommunities), a genome-scale metabolic model of an organism or community that the file does not name: 4 reactions.
The model file names no subsystems; reactions are grouped by the subsystem or pathway that their identifiers have in BiGG, VMH, KEGG or MetaCyc, so a group may be only a fragment of its pathway.

- 5 H+ + 3 NADH_C21H27N7O14P2 + Nitrite_NO2 => 2 H2O_H2O + 3 NAD+_C21H26N7O14P2 + NH3_H4N in the cytosol. ammonium-hydroxide:NADP+ oxidoreductase (EC 1.6.6.-, 1.7.1.15, 1.7.1.4), no gene assigned.
- 2 H+ + Carbamate_CH2NO2 <=> NH3_H4N + CO2_CO2 in the cytosol. carbamate hydro-lyase (EC 3.5.1.110, 4.2.1.104), no gene assigned.
- H+ + HCO3-_CHO3 <=> H2O_H2O + CO2_CO2 in the cytosol. Carbonic acid hydro-lyase (EC 4.2.1.1), no gene assigned.
- 5 H+ + 3 NADPH_C21H27N7O17P3 + Nitrite_NO2 => 3 NADP+_C21H26N7O17P3 + 2 H2O_H2O + NH3_H4N in the cytosol. ammonium-hydroxide:NAD(P)+ oxidoreductase (EC 1.7.1.4), no gene assigned.

Subsystem: Nitrogen metabolism